De Novo Triacylglycerol Biosynthesis TG(24:0/22:4(7Z,10Z,13Z,16Z)/14:1(9Z)) (SMP0134827)

Organism: Mus musculus
Category: Metabolite Pathway / Metabolic

Reactions among these elements
1. Dihydroxyacetone phosphate + NADH => Glycerol 3-phosphate + NAD; catalyst: Glycerol-3-phosphate dehydrogenase [NAD(+)], cytoplasmic (Gpd1)
2. Tetracosanoyl-CoA   + Glycerol 3-phosphate => Coenzyme A + LysoPA(24:0/0:0); catalyst: Glycerol-3-phosphate acyltransferase (Gpam)
3. LysoPA(24:0/0:0) + Adrenoyl-CoA => Coenzyme A + PA(24:0/22:4(7Z,10Z,13Z,16Z)); catalyst: 1-Acyl-sn-glycerol-3-phosphate acyltransferase
4. PA(24:0/22:4(7Z,10Z,13Z,16Z)) + Water => DG(24:0/22:4(7Z,10Z,13Z,16Z)/0:0) + Phosphate; catalyst: Phosphatidate phosphatase
5. DG(24:0/22:4(7Z,10Z,13Z,16Z)/0:0) + Myristoleoyl-CoA => TG(24:0/22:4(7Z,10Z,13Z,16Z)/14:1(9Z)) + Coenzyme A; catalyst: Diacylglycerol O-acyltransferase

Proteins
Glycerol-3-phosphate dehydrogenase [NAD(+)], cytoplasmic (Gpd1, P13707)

Metabolites
Adrenoyl-CoA; Coenzyme A; DG(24:0/22:4(7Z,10Z,13Z,16Z)/0:0); Dihydroxyacetone phosphate; Glycerol 3-phosphate; Hydrogen Ion; LysoPA(24:0/0:0); Myristoleoyl-CoA; NAD; NADH; PA(24:0/22:4(7Z,10Z,13Z,16Z)); Phosphate; Tetracosanoyl-CoA  ; TG(24:0/22:4(7Z,10Z,13Z,16Z)/14:1(9Z)); Water

Summary
A triglyceride (TG, triacylglycerol, TAG, or triacylglyceride) is an ester derived from glycerol and three fatty acids. Triglycerides are the main constituents of body fat in humans and other animals, as well as vegetable fat. They are also present in the blood to enable the bidirectional transference of adipose fat and blood glucose from the liver, and are a major component of human skin oils. (Wikipedia) De novo biosynthesis of triglycerides is also known as the phosphatidic acid pathway, and it is mainly associated with the liver and adipose tissue. All membrane-localized enzymes are coloured dark green in the image. First, dihydroxyacetone phosphate (or glycerone phosphate) from glycolysis is used by the cytosolic enzyme glycerol-3-phosphate dehydrogenase [NAD(+)] to synthesize sn-glycerol 3-phosphate. Second, the mitochondrial outer membrane enzyme glycerol-3-phosphate acyltransferase esterifies an acyl-group to the sn-1 position of sn-glycerol 3-phosphate to form 1-acyl-sn-glycerol 3-phosphate (lysophosphatidic acid or LPA). The next three steps are localized to the endoplasmic reticulum membrane. The enzyme 1-acyl-sn-glycerol-3-phosphate acyltransferase converts LPA into phosphatidic acid (1,2-diacyl-sn-glycerol 3-phosphate) by esterifying an acyl-group to the sn-2 position of the glycerol backbone. Next, magnesium-dependent phosphatidate phosphatase catalyzes the conversion of phosphatidic acid into diacylglycerol. Last, the enzyme diacylglycerol O-acyltransferase synthesizes triacylglycerol from diacylglycerol and a fatty acyl-CoA.

References
PMID 3027100, PMID 3755721, PMID 3015943, PMID 1721057, PMID 16682971, PMID 16141072, PMID 9299423, PMID 14656967, PMID 15367102, PMID 11792863, PMID 11138012, PMID 9789033